Fatty acid activation in an organism or community that the file does not name
Subsystem of BC03_26 (blhansen/GEM_method_review), a genome-scale metabolic model of an organism or community that the file does not name. It holds 6 reactions and 6 genes.
The model file names no subsystems; reactions are grouped by the subsystem or pathway that their identifiers have in BiGG, VMH, KEGG or MetaCyc, so a group may be only a fragment of its pathway.

1. fatty-acid--CoA ligase
   ATP(4-) + coenzyme A(4-) + pentadecanoic acid ⇌ AMP(2-) + diphosphate(3-) + pentadecanoyl Coenzyme A  (cytoplasm)
   Genes: HGNC:3571 or HGNC:3569 or HGNC:3570 or HGNC:3570 or HGNC:16496 or HGNC:16496

2. fatty-acid--CoA ligase
   ATP(4-) + coenzyme A(4-) + margarate ⇌ AMP(2-) + heptadecanoyl coa + diphosphate(3-)  (cytoplasm)
   Genes: HGNC:3571 or HGNC:3569 or HGNC:3570 or HGNC:3570 or HGNC:16496 or HGNC:16496

3. fatty-acid--CoA ligase, EC 6.2.1.3
   ATP(4-) + coenzyme A(4-) + linoleate ⇌ AMP(2-) + linoleoyl-CoA + diphosphate(3-)  (cytoplasm)
   Genes: HGNC:24174 or HGNC:3569 or HGNC:3570 or HGNC:3571

4. fatty-acid--CoA ligase
   ATP(4-) + coenzyme A(4-) + gamma-linolenate ⇌ AMP(2-) + gamma-linolenoyl-CoA(4-) + diphosphate(3-)  (cytoplasm)
   Genes: HGNC:16496 or HGNC:16526 or HGNC:24174 or HGNC:3569 or HGNC:3570 or HGNC:3571

5. fatty-acid--CoA ligase (hexadecenoate)
   ATP(4-) + coenzyme A(4-) + palmitoleate → AMP(2-) + (E)-hexadec-2-enoyl-CoA(4-) + diphosphate(3-)  (cytoplasm)
   Genes: HGNC:24174 or HGNC:3569

6. fatty-acid--CoA ligase, EC 6.2.1.15
   arachidonate + ATP(4-) + coenzyme A(4-) → AMP(2-) + arachidonoyl-CoA(4-) + diphosphate(3-)  (cytoplasm)
   Genes: HGNC:3570 or HGNC:3570 or HGNC:3569 or HGNC:3571 or HGNC:3571 or HGNC:16496 or HGNC:16496

Genes: HGNC:3571, HGNC:3569, HGNC:3570, HGNC:16496, HGNC:24174, HGNC:16526